Riboflavin metabolism in Roseburia inulinivorans
Subsystem of Roseburia_inulinivorans (ChildrenGutMicrobialGEMs), a genome-scale metabolic model of Roseburia inulinivorans. It holds 9 reactions.

- 3 H2O + GTP → PPi + H+ + Formate + 2,5-Diamino-6-(5'-phosphoribosylamino)-4-pyrimidineone in the cytosol. GTP 7,8-8,9-dihydrolase (pyrophosphate-forming) (EC 3.5.4.25), encoded by unknown gene.
- H+ + H2O + 2,5-Diamino-6-(5'-phosphoribosylamino)-4-pyrimidineone → NH3 + 5-Amino-6--5-phosphoribosylaminouracil in the cytosol. 2,5-Diamino-6-hydroxy-4-(5-phosphoribosylamino)-pyrimidine (EC 3.5.4.26), encoded by unknown gene.
- H+ + NADPH + 5-Amino-6--5-phosphoribosylaminouracil → NADP + 5-Amino-6--5-phosphoribitylaminouracil in the cytosol. 5-amino-6-(5-phosphoribitylamino)uracil:NADP+ 1'-oxidoreductase (EC 1.1.1.193), encoded by unknown gene.
- H2O + 5-Amino-6--5-phosphoribitylaminouracil → H+ + Phosphate + 4--1-D-Ribitylamino-5-aminouracil in the cytosol. pyrimidine phosphatase (EC 3.1.3.-), encoded by unknown gene.
- 4--1-D-Ribitylamino-5-aminouracil + 3-4-dihydroxy-2-butanone4-phosphate → H+ + 2 H2O + Phosphate + 6-7-Dimethyl-8--1-D-ribityllumazine in the cytosol. 6,7-Dimethyl-8-(1-D-ribityl)lumazine:6,7-dimethyl-8-(1-D-ribityl) (EC 2.5.1.78), encoded by unknown gene.
- 2 6-7-Dimethyl-8--1-D-ribityllumazine → Riboflavin + 4--1-D-Ribitylamino-5-aminouracil in the cytosol. 6,7-Dimethyl-8-(1-D-ribityl)lumazine:6,7-dimethyl-8-(1-D-ribityl) (EC 2.5.1.9), encoded by unknown gene.
- ATP + Riboflavin ⇌ ADP + FMN in the cytosol. ATP:riboflavin 5'-phosphotransferase (EC 2.7.1.26), no gene assigned.
- ATP + FMN → PPi + FAD in the cytosol. ATP:FMN adenylyltransferase (EC 2.7.7.2), no gene assigned.
- D-Ribulose5-phosphate → H+ + Formate + 3-4-dihydroxy-2-butanone4-phosphate in the cytosol. 3,4-Dihydroxy-2-butanone 4-phosphate synthase (EC 4.1.99.12), encoded by unknown gene.